Reactions with no subsystem in Finegoldia magna
Subsystem of 1260.177 (emmamglass/PATHGENN), a genome-scale metabolic model of Finegoldia magna. It holds 90 reactions and 66 genes.
The model names genes by KEGG entries, such as brk:CWS35_01960. These are probably homologs, not this organism's own genes.

- Adenylylselenate + ATP <-> 3'-Phosphoadenylylselenate + ADP + H+ in the cytosol. ATP:adenylylsulfate 3'-phosphotransferase (EC 2.7.1.25), encoded by brk:CWS35_01960 or hhl:Halha_2370 or mup:A0256_17790 or pmob:HG718_01310 or nmv:NITMOv2_0338 or gak:X907_0578 or ksc:CD178_02331.
- N-Acetylmuramoyl-Ala + H2O <-> N-Acetyl-D-muramoate + L-Alanine in the cytosol. N-Acetylmuramoyl-Ala amidohydrolase (EC 3.5.1.28), encoded by cohn:KCTCHS21_26610 or dhd:Dhaf_4160 or bpu:BPUM_3214 or cpro:CPRO_03360 or bso:BSNT_10197 or bcy:Bcer98_3449 or cbol:CGC65_22710 or bacq:DOE78_17775 or bon:A361_24900 or cth:Cthe_0605 or ctet:BN906_02294 or ctyk:CTK_C04630 or roc:HF520_02550 or ssa:SSA_0257 or ctyk:CTK_C04620 or panc:E2636_12540 or bsu:BSU35620.
- 0.5 L-Alanine + 0.25 L-Arginine + 0.5 L-Asparagine + 0.5 L-Aspartate + 0.05 L-Cysteine + 0.25 L-Glutamine + 0.5 L-Glutamate + 0.5 Glycine + 0.05 L-Histidine + 0.5 L-Isoleucine + 0.5 L-Leucine + 0.5 L-Lysine + 0.25 L-Methionine + 0.5 L-Phenylalanine + 0.25 L-Proline + 0.5 L-Serine + 0.5 L-Threonine + 0.05 L-Tryptophan + 0.25 L-Tyrosine + 0.5 L-Valine + H2O + 20 ATP -> Protein biosynthesis + 20 ADP + 20 Phosphate in the cytosol. Protein biosynthesis, no gene assigned.
- 0.4 Protein biosynthesis + 0.15 RNA transcription + 0.05 DNA replication + 0.05 Lipid + 0.2 Cell Wall polymer + 0.2 Cofactor Pool + 20 H2O + 20 ATP -> Biomass + 20 ADP + 20 Phosphate in the cytosol. Biomass Reaction, no gene assigned.
- 2 GTP <-> cdiGMP + 2 PPi + 2 H+ in the cytosol. Pled (EC 2.7.7.65), encoded by top:TOPB45_0471 or emt:CPZ25_011810 or mbak:MSBR3_0584 or ddf:DEFDS_0225 or ppsc:EHS13_20670 or rbs:RHODOSMS8_01342 or gtl:EP073_00665 or caby:Cabys_1654.
- Purine + Ribose 1-phosphate -> Nebularine + Phosphate in the cytosol. Purine-Nucleoside:Phosphate Ribosyltransferase (EC 2.4.2.1), encoded by apv:Apar_0977 or fma:FMG_0404.
- Adenosine 3-5-bisphosphate + H2O -> Phosphate + AMP in the cytosol. 3'(2'),5'-BISPHOSPHATE-NUCLEOTIDASE-RXN (EC 3.1.3.7), encoded by fma:FMG_0751 or pri:PRIO_2916 or dal:Dalk_2742 or fma:FMG_0765 or cpat:CLPA_c20350 or kst:KSMBR1_2007.
- 2-Propyn-1-al + H2O + NAD <-> Propynoate + NADH + 2 H+ in the cytosol. 2-Propyn-1-al:NAD+ oxidoreductase (EC 1.2.1.3), encoded by fma:FMG_1327.
- 3alpha,7alpha-Dihydroxy-5beta-cholestan-26-al + H2O + NAD <-> 3alpha,7alpha-Dihydroxy-5beta-cholestanate + NADH + 2 H+ in the cytosol. 3alpha,7alpha-Dihydroxy-5beta-cholestan-26-al:NAD+ oxidoreductase (EC 1.2.1.3), encoded by fma:FMG_1327.
- UDP-glucose + H2O + NAD -> UDPglucuronate + NADH + 4 H+ in the cytosol. Udp Glucose Nad 6 Oxidoreductase, encoded by stb:SGPB_0823.
- Starch <-> Dextrin in the cytosol. Alpha-Amylase, Amy3, Putative / 1,4-Alpha-D-Glucan Glucanohydrolase, Putative (EC 3.2.1.1), encoded by fma:FMG_0394 or ruj:E5Z56_01315.
- D-Glucose + Galactose -> LACT + H2O in the cytosol. B-Galactosidase (EC 3.2.1.108, 3.2.1.23), encoded by sgw:D7D53_05520.
- H2O + 2 NAD + L-Histidinol <-> 2 NADH + 3 H+ + L-Histidine in the cytosol. Histidinol dehydrogenase (EC 1.1.1.23), encoded by bcv:Bcav_2396.
- Base Q + tRNA guanine <-> tRNA queuine + Guanine in the cytosol. tRNA-guanine:queuine tRNA-ribosyltransferase (EC 2.4.2.29), encoded by psf:PSE_3210 or fma:FMG_0813.
- 2-(3-Carboxy-3-aminopropyl)-L-histidine + S-Adenosyl-L-methionine <-> 2-[3-Carboxy-3-(methylammonio)propyl]-L-histidine + S-Adenosyl-homocysteine + H+ in the cytosol. S-Adenosyl-L-Methionine:2-(3-Carboxy-3-Aminopropyl)-L-Histidine Methyltransferase (EC 2.1.1.98), encoded by mani:DP067_03580.
- 2-[3-Carboxy-3-(methylammonio)propyl]-L-histidine + S-Adenosyl-L-methionine <-> 2-[3-Carboxy-3-(dimethylammonio)propyl]-L-histidine + S-Adenosyl-homocysteine + H+ in the cytosol. S-Adenosyl-L-Methionine:2-(3-Carboxy-3-Aminopropyl)-L-Histidine Methyltransferase (EC 2.1.1.98), encoded by mani:DP067_03580.
- S-Adenosyl-L-methionine + 2-[3-Carboxy-3-(dimethylammonio)propyl]-L-histidine <-> Diphthine + S-Adenosyl-homocysteine + H+ in the cytosol. S-Adenosyl-L-Methionine:2-(3-Carboxy-3-Aminopropyl)-L-Histidine Methyltransferase (EC 2.1.1.98), encoded by mani:DP067_03580.
- 2 H+ + 2 Reducedferredoxin <-> 2 Oxidizedferredoxin + H2 in the cytosol. (FeFe)-hydrogenase (EC 1.12.7.2, 1.12.99.-), encoded by dalk:DSCA_39340 or rpt:Rpal_0137.
- Isopentenyldiphosphate + DMAPP + H2 <-> neryl diphosphate + PPi + 4 H+ in the cytosol. RXN-11289, no gene assigned.
- neryl diphosphate + 3 H+ <-> neryl cation + PPi in the cytosol. RXN-11280, no gene assigned.
- neryl cation <-> alpha-terpinyl cation + H2 in the cytosol. RXN-11281, no gene assigned.
- 12 Reduced-ferredoxins + 40 H2O + 40 ATP + N2 <-> 12 Oxidized-ferredoxins + 40 ADP + 40 Phosphate + 2 NH3 + 26 H+ + 3 H2 in the cytosol. rxn41598_c (EC 1.18.6.2), no gene assigned.
- alpha-terpinyl cation <-> H+ + (-)-beta-Phellandrene in the cytosol. RXN-11287, no gene assigned.
- N-Acetyl-beta-D-glucosamine + ATP <-> 2-acetamido-2-deoxy-1-O-phosphonato-alpha-D-glucopyranose + ADP + H+ in the cytosol. ATP:N-acetyl-D-glucosamine 1-phosphotransferase (EC 2.7.1.162), encoded by meso:BSQ44_05305 or pmz:HMPREF0659_A5818.
- Vitamin K + NADH + H+ <-> Reduced Vitamin K + NAD in the cytosol. NADH:(quinone-acceptor) oxidoreductase (EC 1.6.5.2), encoded by dat:HRM2_16600 or gbm:Gbem_3607.
- Monocarboxylic acid amide + H2O <-> Carboxylic acid + NH3 in the cytosol. Monocarboxylic acid amide amidohydrolase (EC 3.5.1.4), encoded by lagg:B0E33_10030 or vei:Veis_0353.
- Glycodeoxycholate + H2O <-> Deoxycholate + Glycine in the cytosol. Glycodeoxycholate amidohydrolase (EC 3.5.1.24), encoded by cbb:CLD_2374.
- Taurodeoxycholate + H2O <-> Taurine + Deoxycholate in the cytosol. Taurodeoxycholate amidohydrolase (EC 3.5.1.24), encoded by cbb:CLD_2374.
- (2Z,6Z,10Z,14Z,18Z,22Z,26Z,30Z,34E,38E)-3,7,11,15,19,23,27,31,35,39,43-undecamethyltetratetraconta-2,6,10,14,18,22,26,30,34,38,42-undecaen-1-yl phosphate + UDP-glucose <-> alpha-D-Glucopyranosyl-diphospho-ditrans,octacis-undecaprenol + UMP in the cytosol. UDP-glucose:ditrans,octacis-undecaprenyl-phosphate glucose phosphotransferase (EC 2.7.8.31), encoded by hni:W911_04430.
- H2O + ATP + Selenomethionine <-> Se-Adenosylselenomethionine + Phosphate + PPi + H+ in the cytosol. Atp:L-Selenomethione S-Adenosyltransferase (EC 2.5.1.6), encoded by fma:FMG_1158.
- 1,2-Diacyl-3-O-(alpha-D-glucopyranosyl)-sn-glycerol + UDP-glucose <-> Glcalpha1->2Glcalpha1->3acyl2Gro + UDP in the cytosol. Udp-Glucose:1,2-Diacyl-3-O-(Alpha-D-Glucopyranosyl)-Sn-Glycerol (1->2) Glucosyltransferase (EC 2.4.1.208), encoded by fma:FMG_0874.
- Dihydrolipoamide + NAD <-> Lipoamide + NADH + H+ in the cytosol. Dihydrolipoamide Dehydrogenase (EC 1.8.1.4), encoded by fma:FMG_0466.
- tRNA uridine + C15812 + ATP <-> tRNA containing s2U + C15811 + PPi + AMP in the cytosol. [enzyme]-S-sulfanylcysteine:tRNA-uridine sulfurtransferase(ATP-hydrolysing) (EC 2.8.1.4), encoded by fma:FMG_1586.
- Se-Methylselenocysteine + (5-L-Glutamyl)-peptide <-> 5-L-Glutamyl-Se-methylselenocysteine + Peptide in the cytosol. (5-L-Glutamyl)-Peptide:Se-Methylselenocysteine 5-Glutamyltransferase (EC 2.3.2.2), encoded by hpaz:K756_11830.
- Leukotriene C4 + H2O <-> LTD4 + 2-Aminoglutaric acid in the cytosol. gamma-glutamyltranspeptidase family protein (EC 2.3.2.2), encoded by hpaz:K756_11830.
- 2-Aminoglutaric acid + H+ + L-3-Cyanoalanine -> gamma-Glutamyl-3-aminopropiononitrile + H2O + CO2 in the cytosol. Gamma Glutamyl Beta Aminopropiononitrile Amidohydrolase, encoded by hpaz:K756_11830.
- 2 S + Protein N6-(octanoyl)lysine + S-Adenosyl-L-methionine <-> Protein N6-(lipoyl)lysine + L-Methionine + H+ + 5'-Deoxyadenosine in the cytosol. Protein N6 Octanoyl Lysine Sulfur Sulfurtransferase, encoded by fma:FMG_1290.
- ProtoporphyrinogenIX <-> 6 H+ + Protoporphyrin in the cytosol. protoporphyrinogen oxidase anaerobic, no gene assigned.
- 3 Fumarate + ProtoporphyrinogenIX <-> 3 Succinate + Protoporphyrin in the cytosol. protoporphyrinogen oxidase (anaerobic) (EC 1.3.3.4), no gene assigned.
- 3 O2 + 6 H+ + ProtoporphyrinogenIX <-> 6 H2O + Protoporphyrin in the cytosol. Protoporphyrinogen oxidase (EC 1.3.3.4), no gene assigned.
- CDP-1,2-ditetradecanoylglycerol + Glycerol-3-phosphate <-> Phosphatidylglycerophosphate ditetradecanoyl + CMP in the cytosol. Phosphatidylglycerol synthase (n-C14:0) (EC 2.7.8.5), no gene assigned.
- 0.005 Phosphatidylglycerophosphate ditetradecanoyl + 0.005 Phosphatidylglycerophosphate dihexadecanoyl + 0.005 Phosphatidylglycerol dioctadecanoyl + 0.005 Diglucosyl-1,2 dipalmitoylglycerol + 0.005 Diglucosyl-1,2 dimyristoylglycerol + 0.005 Monoglucosyl-1,2 dipalmitoylglycerol + 0.005 Monoglucosyl-1,2 dimyristoylglycerol -> Lipid in the cytosol. Lipid composition, no gene assigned.
- 3 Malonyl-acyl-carrierprotein- + Acetyl-ACP + 6 NADPH + 6 H+ <-> 3 H2O + 6 NADP + 3 CO2 + Octanoyl-ACP + 3 ACP in the cytosol. fatty acyl-ACP synthase (n-C8:0ACP), mitochondrial, lumped reaction, no gene assigned.
- 2 NADPH + 2 H+ + Octanoyl-ACP + Malonyl-acyl-carrierprotein- <-> H2O + 2 NADP + CO2 + Decanoyl-ACP + ACP in the cytosol. fatty-acyl-ACP synthase (n-C10:0ACP), mitochondrial, no gene assigned.
- 2 NADPH + 2 H+ + Decanoyl-ACP + Malonyl-acyl-carrierprotein- <-> H2O + 2 NADP + CO2 + Dodecanoyl-ACP + ACP in the cytosol. fatty-acyl-ACP synthase (n-C12:0ACP), mitochondrial, no gene assigned.
- Octadecanoyl-ACP + H+ + Glycerol-3-phosphate <-> 1-octadecanoyl-sn-glycerol 3-phosphate + ACP in the cytosol. glycerol-3-phosphate acyltransferase (C18:0) (EC 2.3.1.15), no gene assigned.
- 1-tetradecanoyl-sn-glycerol 3-phosphate + H+ + Myristoyl-ACP <-> 1,2-ditetradecanoyl-sn-glycerol 3-phosphate + ACP in the cytosol. 1-tetradecanoyl-sn-glycerol 3-phosphate O-acyltransferase (n-C14:0) (EC 2.3.1.51), no gene assigned.
- Glycerol-3-phosphate + Myristoyl-ACP <-> ACP + 1-tetradecanoyl-sn-glycerol 3-phosphate in the cytosol. glycerol-3-phosphate acyltransferase (C14:0) (EC 2.3.1.15), no gene assigned.
- Palmitoyl-ACP + 2 H+ + Glycerol-3-phosphate <-> 1-hexadecanoyl-sn-glycerol 3-phosphate + ACP in the cytosol. glycerol-3-phosphate acyltransferase (C16:0) (EC 2.3.1.15), no gene assigned.
- 14 NADPH + 13 H+ + Acetoacetyl-ACP + 6 Malonyl-acyl-carrierprotein- <-> 7 H2O + 14 NADP + 6 CO2 + 6 ACP + Palmitoyl-ACP in the cytosol. Fatty acid biosynthesis (n-C16:0), no gene assigned.
- 1-hexadecanoyl-sn-glycerol 3-phosphate + H+ + Palmitoyl-ACP <-> 1,2-dihexadecanoyl-sn-glycerol 3-phosphate + ACP in the cytosol. 1-hexadecanoyl-sn-glycerol 3-phosphate O-acyltransferase (n-C16:0) (EC 2.3.1.51), no gene assigned.
- 12 NADPH + 12 H+ + Acetoacetyl-ACP + 5 Malonyl-acyl-carrierprotein- <-> 6 H2O + 12 NADP + 5 CO2 + Myristoyl-ACP + 5 ACP in the cytosol. Fatty acid biosynthesis (n-C14:0), no gene assigned.
- 16 NADPH + 15 H+ + Acetoacetyl-ACP + 7 Malonyl-acyl-carrierprotein- <-> 8 H2O + 16 NADP + 7 CO2 + 7 ACP + Octadecanoyl-ACP in the cytosol. Fatty Acid Biosynthesis (N-C18:0), no gene assigned.
- 1-octadecanoyl-sn-glycerol 3-phosphate + 2 H+ + Octadecanoyl-ACP <-> 1,2-dioctadecanoyl-sn-glycerol 3-phosphate + ACP in the cytosol. 1-octadecanoyl-sn-glycerol 3-phosphate O-acyltransferase (n-C18:0) (EC 2.3.1.51), no gene assigned.
- cardiolipin tetraoctadecanoyl + H2O <-> 1,2-dioctadecanoyl-sn-glycerol 3-phosphate + Phosphatidylglycerol dioctadecanoyl in the cytosol. cardiolipin hydrolase (periplasm, n-C18:0), no gene assigned.
- 2 Phosphatidylglycerol dioctadecanoyl <-> cardiolipin tetraoctadecanoyl + Glycerol in the cytosol. cardiolipin synthase (periplasmic, n-C18:0), no gene assigned.
- Glycerol-3-phosphate + ALPHA-D-GLUCOSE <-> Glycerol + 6-O-phosphonato-alpha-D-glucopyranose in the cytosol. sn-Glycerol-3-phosphate:D-glucose 6-phosphotransferase (EC 2.7.1.142), no gene assigned.
- 1,2-Diacyl-sn-glycerol dihexadecanoyl + ATP <-> 1,2-dihexadecanoyl-sn-glycerol 3-phosphate + ADP in the cytosol. diacylglycerol kinase (n-C16:0) (EC 2.7.1.107), no gene assigned.
- CTP + 1,2-dihexadecanoyl-sn-glycerol 3-phosphate <-> PPi + H+ + CDP-1,2-dihexadecanoylglycerol in the cytosol. CDP-diacylglycerol synthetase (n-C16:0) (EC 2.7.7.41), no gene assigned.
- CDP-1,2-dihexadecanoylglycerol + Glycerol-3-phosphate <-> Phosphatidylglycerophosphate dihexadecanoyl + CMP in the cytosol. Phosphatidylglycerol synthase (n-C16:0) (EC 2.7.8.5), no gene assigned.
- CDP-1,2-ditetradecanoylglycerol + H2O <-> 1,2-ditetradecanoyl-sn-glycerol 3-phosphate + CMP + H+ in the cytosol. CDP-Diacylglycerol pyrophostatase (n-C14:0) (EC 3.6.1.26), no gene assigned.
- 1,2-Diacyl-sn-glycerol ditetradecanoyl + ATP <-> ADP + 1,2-ditetradecanoyl-sn-glycerol 3-phosphate in the cytosol. diacylglycerol kinase (n-C14:0) (EC 2.7.1.107), no gene assigned.
- 5 NADH + PPi + AMP + 6 Acetyl-CoA + 6 H+ + 5 FADH2 -> 5 H2O + ATP + 5 NAD + 6 CoA + 5 FAD + ddca in the cytosol. Fatty acid oxidation (Dodecanoate, Lauric Acid, C12:0), no gene assigned.
- N-Acetyl-beta-D-mannosaminyl-1,4-N-acetyl-D- glucosaminyldiphosphoundecaprenol + CDPglycerol -> Teichoic acid + CMP in the cytosol. Teichoic acid biosynthesis, no gene assigned.
- 1.5 generic peptidoglycan (mass) + 0.05 Teichoic acid -> Cell Wall polymer in the cytosol. Gram positive cell wall biosynthesis, no gene assigned.
- dATP + 0.5 dCTP + TTP + 0.5 dGTP + 4 ATP + H2O -> DNA replication + 4 ADP + 4 Phosphate + PPi in the cytosol. DNA replication, no gene assigned.
- 3 Reduced-flavodoxins + 4 O2 + 2 L-Arginine + 4 H+ <-> 3 Oxidized-flavodoxins + 4 H2O + 2 Citrulline + 2 NO in the cytosol. rxn40643_c (EC 1.14.14.47), no gene assigned.
- 2 O2 + 2 NO + NADH-P-OR-NOP <-> 2 Nitrate + H+ + NAD(P)+ in the cytosol. Nitric Oxide,Nad(P)H:Oxygen Oxidoreductase (EC 1.14.12.17), no gene assigned.
- O2 + 2 H+ + ABEE + NADH-P-OR-NOP <-> H2O + CO2 + p-Aminophenol + NAD(P)+ in the cytosol. 4-Aminobenzoate Hydroxylase (EC 1.14.13.27), no gene assigned.
- tetrahydrodipicolinate + NAD(P)+ <-> H+ + Dihydrodipicolinate + NADH-P-OR-NOP in the cytosol. Dihydrodipicolinate Reductase (EC 1.3.1.26), no gene assigned.
- 3 H2O + 3 NADP + MTTL <-> methanesulfonate + 3 NADPH + 4 H+ in the cytosol. Metanesulfonate reductase (NADPH2) (EC 1.8.2.2), no gene assigned.
- CTP + Mevalonic acid <-> 5-phosphomevalonate + H+ + CDP in the cytosol. mevalonate kinase (ctp), no gene assigned.
- NADPH + H+ + 2-Aceto-2-hydroxybutanoate <-> H2O + NADP + 3MOP in the cytosol. Lumped Isoleucine Synthesis (EC 1.1.1.86, 4.2.1.9), no gene assigned.
- Fenchyl alcohol + NAD + H+ <-> NADH + (S)-(-)-Citronellal in the cytosol. alcohol dehydrogenase [NAD(P)+] (EC 1.1.1.71), no gene assigned.
- (S)-(-)-Citronellal + H2O + NAD <-> NADH + Decanoate in the cytosol. Aldehyde Dehydrogenase [Nad(P)+] (EC 1.2.1.5), no gene assigned.
- UDP-glucose + 1,2-Diacyl-sn-glycerol dihexadecanoyl <-> UDP + Monoglucosyl-1,2 dipalmitoylglycerol in the cytosol. palmitoyl-UDP-glucosyltransferase (monoglucosyl), no gene assigned.
- Monoglucosyl-1,2 dipalmitoylglycerol + UDP-glucose <-> Diglucosyl-1,2 dipalmitoylglycerol + UDP in the cytosol. palmitoyl-UDP-glucosyltransferase (diglucosyl), no gene assigned.
- 0.005 K+ + 0.005 BIOT + 0.005 PAN + 0.005 Pyridoxol + 0.005 Folate + 0.005 Nicotinamide + 0.005 ABEE + 0.005 Riboflavin + 0.005 Thiamin + 0.005 Co2+ + 0.005 Mn2+ + 0.005 Mg + 0.005 Na+ + 0.005 Ca2+ + 0.005 Fe2+ + 0.005 Cl- + 0.005 Acetyl-CoA + 0.0005 CoA + 0.0005 FAD + 0.005 NAD + 0.005 NADH + 0.005 NADP + 0.005 NADPH + 0.005 ATP + 0.005 ADP + 0.5 Phosphate + 0.005 PPi + 0.005 GTP + 0.005 GDP -> Cofactor Pool in the cytosol. Cofactor Pool, no gene assigned.
- H+ + 3-Hydroxyanthranilate -> CO2 + o-Aminophenol in the cytosol. rxn01931 (EC 4.1.1.-), no gene assigned.
- H2O + ATP + CO2 + Dimethylacryloyl-CoA -> ADP + Phosphate + 2 H+ + 3-Methylglutaconyl-CoA in the cytosol. rxn11036, no gene assigned.
- UDP-glucose + 1,2-Diacyl-sn-glycerol ditetradecanoyl <-> UDP + Monoglucosyl-1,2 dimyristoylglycerol in the cytosol. myristoyl-UDP-glucosyltransferase (monoglucosyl), no gene assigned.
- Monoglucosyl-1,2 dimyristoylglycerol + UDP-glucose <-> Diglucosyl-1,2 dimyristoylglycerol + UDP in the cytosol. myristoyl-UDP-glucosyltransferase (diglucosyl), no gene assigned.
- 3 H2O + NADP + H2S <-> NADPH + 5 H+ + Sulfite in the cytosol. Hydrogen Sulfide Nadp Oxidoreductase, no gene assigned.
- APS + trdrd <-> AMP + H+ + Sulfite + trdox in the cytosol. Amp,Sulfite:Thioredoxin-Disulfide Oxidoreductase(Adenosine-5'-Phosphosulfate-Forming) (EC 1.8.4.10), no gene assigned.
- 2'-Deoxyribonucleoside triphosphate + H2O + trdox <-> Ribonucleoside triphosphate + trdrd in the cytosol. 2'-Deoxyribonucleoside Triphosphate:Oxydized-Thioredoxin 2'-Oxidoreductase (EC 1.17.4.2), encoded by cace:CACET_c36640.
- UTP + Deoxyadenosine <-> UDP + H+ + dAMP in the cytosol. rxn47121_c, no gene assigned.
- H2O + 5-Methyltetrahydrofolate -> 4 H+ + 10-Formyltetrahydrofolate in the cytosol. Methenyltetrahydrofolate cyclohydrolase (EC 3.5.4.9), no gene assigned.
- H2O [extracellular] + ATP [cytosol] + 2 K+ [extracellular] + 3 Na+ [extracellular] <-> ADP [cytosol] + Phosphate [cytosol] + H+ [cytosol] + 2 K+ [cytosol] + 3 Na+ [cytosol]. Sodium Pump (EC 3.6.3.9, 7.2.2.l), no gene assigned.
- Undecaprenyl-diphospho-N-acetylmuramoyl-(N-acetylglucosamine)-L-alanyl-gamma-D-glutamyl-L-lysyl-D-alanyl-D-alanine + Undecaprenyl-diphospho-N-acetylmuramoyl--N-acetylglucosamine-L-ala-D-glu-meso-2-6-diaminopimeloyl-D-ala-D-ala + 4 ATP + H2O -> generic peptidoglycan (mass) + Bactoprenyl diphosphate + 0.5 D-Alanine + 4 ADP + 4 Phosphate in the cytosol. Peptidoglycan synthesis, no gene assigned.
- 0.5 CTP + 0.5 UTP + 2 ATP + 0.5 GTP + H2O -> RNA transcription + 2 ADP + 2 Phosphate + PPi in the cytosol. RNA transcription, no gene assigned.